Metabolic pathways - Branchiostoma belcheri (Belcher's lancelet) (part 4 of 10)
KEGG pathway bbel01100
Organism: Branchiostoma belcheri (Belcher's lancelet) (Eukaryotes > Animals > other Chordates > Cephalochordates)
The steps and any description are KEGG's general ones. This genome's genes are matched to them by orthology.

## Glycogen biosynthesis, glucose-1P => glycogen/starch (module M00854, complete in this genome)
2. UDP-glucose <=> Amylose. UDP-glucose + Amylose <=> UDP + Amylose (R00292, EC 2.4.1.11). Catalysed by glycogen synthase: 109481715; glycogenin: 109464456.
3. From the substrate of step 1: D-Glucose 1-phosphate <=> ADP-glucose. Reaction R00948. No gene is listed for this step.
4. ADP-glucose <=> Amylose. Reaction R02421. No gene is listed for this step.
5. Amylose <=> Starch (R02110, EC 2.4.1.18). Catalysed by 1,4-alpha-glucan branching enzyme: 109481436.

## Lipoic acid biosynthesis, animals and bacteria, octanoyl-ACP => dihydrolipoyl-H => dihydrolipoyl-E2 (module M00883, complete in this genome)
1. Octanoyl-[acp] <=> [Glycine cleavage system H]-N6-octanoyl-L-lysine. Octanoyl-[acp] + Glycine cleavage system H <=> [Glycine cleavage system H]-N6-octanoyl-L-lysine + Acyl-carrier protein (R12428, EC 2.3.1.181). Catalysed by lipoyl(octanoyl) transferase 2: 109461729.
2. [Glycine cleavage system H]-N6-octanoyl-L-lysine <=> Dihydrolipoylprotein. [Glycine cleavage system H]-N6-octanoyl-L-lysine + [Fe-S] cluster scaffold protein carrying a [4Fe-4S]2+ cluster + 2 S-Adenosyl-L-methionine + 2 Reduced [2Fe-2S] ferredoxin + 8 H+ <=> Dihydrolipoylprotein + [Fe-S] cluster scaffold protein + 2 Hydrogen sulfide + 4 Fe2+ + 2 L-Methionine + 2 5'-Deoxyadenosine + 2 Oxidized [2Fe-2S] ferredoxin (R12424, EC 2.8.1.8). Catalysed by lipoyl synthase: 109487615.
3. Dihydrolipoylprotein <=> Enzyme N6-(dihydrolipoyl)lysine. Dihydrolipoylprotein + Lipoyl-carrier protein E2 <=> Glycine cleavage system H + Enzyme N6-(dihydrolipoyl)lysine (R12432, EC 2.3.1.204). Catalysed by lipoyltransferase 1: 109475615.

## GDP-Man biosynthesis, Man => GDP-Man (module M01015, complete in this genome)
1. D-Mannose <=> D-Mannose 6-phosphate. ATP + D-Mannose <=> ADP + D-Mannose 6-phosphate (R01326, EC 2.7.1.1). Catalysed by hexokinase: 109463192.
2. D-Mannose 6-phosphate <=> D-Mannose 1-phosphate (R01818, EC 5.4.2.8). Catalysed by phosphomannomutase: 109462902.
3. D-Mannose 1-phosphate <=> GDP-mannose. GTP + D-Mannose 1-phosphate <=> Diphosphate + GDP-mannose (R00885, EC 2.7.7.13). Catalysed by mannose-1-phosphate guanylyltransferase: 109465363, 109486494.

## C19-Steroid hormone biosynthesis, pregnenolone => testosterone => dihydrotestosterone (module M00976, complete in this genome)
1. Pregnenolone <=> 17alpha-Hydroxypregnenolone. Reaction R03783. No gene is listed for this step.
2. 17alpha-Hydroxypregnenolone <=> Dehydroepiandrosterone. Reaction R08517. No gene is listed for this step.
3. Dehydroepiandrosterone <=> Androstenedione. Reaction R01837. No gene is listed for this step.
4. Androstenedione <=> Testosterone. Testosterone + NAD+ <=> Androstenedione + NADH + H+ (R01836, EC 1.1.1.239). Catalysed by 17beta-estradiol 17-dehydrogenase / 3alpha(17beta)-hydroxysteroid dehydrogenase (NAD+): 109475661; 17beta-estradiol 17-dehydrogenase / 3alpha(17beta)-hydroxysteroid dehydrogenase (NAD+) / 3-oxoacyl-[acyl-carrier protein] reductase alpha subunit: 109462023, 109466148, 109480466, 109483393, 109483936. Alternatively: Testosterone + NADP+ <=> Androstenedione + NADPH + H+ (R01838, EC 1.1.1.64). Catalysed by testosterone 17beta-dehydrogenase (NADP+): 109481080.
5. Testosterone <=> Dihydrotestosterone. Dihydrotestosterone + NADP+ <=> Testosterone + NADPH + H+ (R02497, EC 1.3.1.22). Catalysed by 3-oxo-5-alpha-steroid 4-dehydrogenase 3 / polyprenol reductase: 109487727.

## Inositol phosphate metabolism, Ins(1,3,4)P3 => phytate (module M00132, complete in this genome)
1. 1D-myo-Inositol 1,3,4-trisphosphate <=> 1D-myo-Inositol 1,3,4,6-tetrakisphosphate. Reaction R03429. No gene is listed for this step.
2. 1D-myo-Inositol 1,3,4,6-tetrakisphosphate <=> 1D-myo-Inositol 1,3,4,5,6-pentakisphosphate. ATP + 1D-myo-Inositol 1,3,4,6-tetrakisphosphate <=> ADP + 1D-myo-Inositol 1,3,4,5,6-pentakisphosphate (R03478, EC 2.7.1.140). Catalysed by inositol-polyphosphate multikinase: 109478728.
3. 1D-myo-Inositol 1,3,4,5,6-pentakisphosphate <=> Phytic acid. Phytic acid + ADP <=> 1D-myo-Inositol 1,3,4,5,6-pentakisphosphate + ATP (R05202, EC 2.7.1.158). Catalysed by inositol-pentakisphosphate 2-kinase: 109471354.

## Polyamine biosynthesis, arginine => ornithine => putrescine (module M00134, complete in this genome)
1. L-Arginine <=> L-Ornithine. L-Arginine + H2O <=> L-Ornithine + Urea (R00551, EC 3.5.3.1). Catalysed by arginase: 109483801.
2. L-Ornithine <=> Putrescine. L-Ornithine <=> Putrescine + CO2 (R00670, EC 4.1.1.17). Catalysed by ornithine decarboxylase: 109480960.

## Lactosylceramide biosynthesis (module M00066, complete in this genome)
1. N-Acylsphingosine <=> Glucosylceramide. UDP-glucose + N-Acylsphingosine <=> UDP + Glucosylceramide (R01497, EC 2.4.1.80). Catalysed by ceramide glucosyltransferase: 109486310.
2. Glucosylceramide <=> Lactosylceramide. Glucosylceramide + UDP-alpha-D-galactose <=> Lactosylceramide + UDP (R03354, EC 2.4.1.274). Catalysed by beta-1,4-galactosyltransferase 5: 109480542.

## Cysteine biosynthesis, homocysteine + serine => cysteine (module M00338, complete in this genome)
1. L-Serine + L-Homocysteine <=> L-Cystathionine. L-Serine + L-Homocysteine <=> L-Cystathionine + H2O (R01290, EC 4.2.1.22). Catalysed by cystathionine beta-synthase: 109484035.
2. L-Cystathionine <=> L-Cysteine. L-Cystathionine + H2O <=> L-Cysteine + Ammonia + 2-Oxobutanoate (R01001, EC 4.4.1.1). Catalysed by cystathionine gamma-lyase: 109476828.

## Proline biosynthesis, glutamate => proline (module M00015, complete in this genome)
1. L-Glutamate <=> L-Glutamyl 5-phosphate. ATP + L-Glutamate <=> ADP + L-Glutamyl 5-phosphate (R00239, EC 2.7.2.11). Catalysed by delta-1-pyrroline-5-carboxylate synthetase: 109471578.
2. L-Glutamyl 5-phosphate <=> L-Glutamate 5-semialdehyde. L-Glutamate 5-semialdehyde + Orthophosphate + NADP+ <=> L-Glutamyl 5-phosphate + NADPH + H+ (R03313, EC 1.2.1.41). Catalysed by delta-1-pyrroline-5-carboxylate synthetase: 109471578.
3. L-Glutamate 5-semialdehyde <=> (S)-1-Pyrroline-5-carboxylate. L-Glutamate 5-semialdehyde <=> (S)-1-Pyrroline-5-carboxylate + H2O (R03314). Non-enzymatic.
4. (S)-1-Pyrroline-5-carboxylate <=> L-Proline. Reaction R01251. No gene is listed for this step.

## Sphingosine degradation (module M00100, complete in this genome)
1. Sphingosine <=> Sphingosine 1-phosphate. Sphingosine + ATP <=> Sphingosine 1-phosphate + ADP (R01926, EC 2.7.1.91). Catalysed by sphingosine kinase: 109473589.
2. Sphingosine 1-phosphate <=> Ethanolamine phosphate. Sphingosine 1-phosphate <=> Ethanolamine phosphate + Hexadecenal (R06516, EC 4.1.2.27). Catalysed by sphinganine-1-phosphate aldolase: 109465255.

## Glycosphingolipid biosynthesis, neolacto-series, LacCer => nLc4Cer (module M00071, complete in this genome)
1. Lactosylceramide <=> Lc3Cer. UDP-N-acetyl-D-glucosamine + Lactosylceramide <=> UDP + Lc3Cer (R05971, EC 2.4.1.206). Catalysed by beta-1,3-N-acetylglucosaminyltransferase 5: 109461543.
2. Lc3Cer <=> Paragloboside. UDP-D-galactose + Lc3Cer <=> UDP + Paragloboside (R05977, EC 2.4.1.-). Catalysed by beta-1,4-galactosyltransferase 2: 109465953.

## Glycogen degradation, glycogen => glucose-6P (module M00855, complete in this genome)
1. Starch <=> D-Glucose 1-phosphate. Starch + Orthophosphate <=> Amylose + D-Glucose 1-phosphate (R02111, EC 2.4.1.1). Catalysed by glycogen phosphorylase: 109474989; glycogen debranching enzyme: 109475173.
2. D-Glucose 1-phosphate <=> D-Glucose 6-phosphate (R08639, EC 5.4.2.2). Catalysed by phosphoglucomutase: 109477626.

## Betaine metabolism, animals, betaine => glycine (module M00974, complete in this genome)
1. Betaine <=> N,N-Dimethylglycine. Betaine + L-Homocysteine <=> N,N-Dimethylglycine + L-Methionine (R02821, EC 2.1.1.5). Catalysed by betaine-homocysteine S-methyltransferase: 109463244, 109472834.
2. N,N-Dimethylglycine <=> Sarcosine. Reaction R01565. No gene is listed for this step.
3. Sarcosine <=> Glycine. Sarcosine + Tetrahydrofolate + Electron-transferring flavoprotein <=> Glycine + 5,10-Methylenetetrahydrofolate + Reduced electron-transferring flavoprotein (R00611, EC 1.5.8.3). Catalysed by sarcosine dehydrogenase: 109465509.

## GDP-L-Fuc biosynthesis, GDP-Man => GDP-L-Fuc (module M01016, complete in this genome)
1. GDP-mannose <=> GDP-4-dehydro-6-deoxy-D-mannose. GDP-mannose <=> GDP-4-dehydro-6-deoxy-D-mannose + H2O (R00888, EC 4.2.1.47). Catalysed by GDPmannose 4,6-dehydratase: 109473969.
2. GDP-4-dehydro-6-deoxy-D-mannose <=> GDP-L-fucose. GDP-L-fucose + NADP+ <=> GDP-4-dehydro-6-deoxy-D-mannose + NADPH + H+ (R05692, EC 1.1.1.271). Catalysed by GDP-L-fucose synthase: 109468780, 109468781, 109472875.

## GDP-L-Fuc biosynthesis, L-Fuc => GDP-L-Fuc (module M01001, complete in this genome)
1. L-Fucose <=> L-Fucose 1-phosphate. ATP + L-Fucose <=> ADP + L-Fucose 1-phosphate (R03161, EC 2.7.1.52). Catalysed by fucokinase: 109473716.
2. L-Fucose 1-phosphate <=> GDP-L-fucose. GTP + L-Fucose 1-phosphate <=> Diphosphate + GDP-L-fucose (R01951, EC 2.7.7.30). Catalysed by fucose-1-phosphate guanylyltransferase: 109468057.

## Cholesterol biosynthesis, FPP => cholesterol (module M00101, partly present)
1. trans,trans-Farnesyl diphosphate <=> Presqualene diphosphate. 2 trans,trans-Farnesyl diphosphate <=> Diphosphate + Presqualene diphosphate (R00702, EC 2.5.1.21). Catalysed by farnesyl-diphosphate farnesyltransferase: 109473113.
2. Presqualene diphosphate <=> Squalene. Presqualene diphosphate + NADPH + H+ <=> Diphosphate + Squalene + NADP+ (R02872, EC 2.5.1.21). Catalysed by farnesyl-diphosphate farnesyltransferase: 109473113.
3. Squalene <=> (S)-2,3-Epoxysqualene. Squalene + Oxygen + [Reduced NADPH---hemoprotein reductase] <=> (S)-2,3-Epoxysqualene + [Oxidized NADPH---hemoprotein reductase] + H2O (R02874, EC 1.14.14.17). Catalysed by squalene monooxygenase: 109480954.
4. (S)-2,3-Epoxysqualene <=> Lanosterol (R03199, EC 5.4.99.7). Catalysed by lanosterol synthase: 109486591.
5. Lanosterol <=> 4,4-Dimethyl-5alpha-cholesta-8,14,24-trien-3beta-ol. Lanosterol + 3 [Reduced NADPH---hemoprotein reductase] + 3 Oxygen <=> 4,4-Dimethyl-5alpha-cholesta-8,14,24-trien-3beta-ol + Formate + 3 [Oxidized NADPH---hemoprotein reductase] + 4 H2O (R05640, EC 1.14.14.154). Catalysed by sterol 14alpha-demethylase: 109486589.
6. 4,4-Dimethyl-5alpha-cholesta-8,14,24-trien-3beta-ol <=> 14-Demethyllanosterol. 14-Demethyllanosterol + NADP+ <=> 4,4-Dimethyl-5alpha-cholesta-8,14,24-trien-3beta-ol + NADPH + H+ (R05639, EC 1.3.1.70). Catalysed by Delta14-sterol reductase (lamin-B receptor): 109488145.
7. 14-Demethyllanosterol <=> 4alpha-Methylzymosterol-4-carboxylate. Reaction R07509. No gene is listed for this step.
8. 4alpha-Methylzymosterol-4-carboxylate <=> 3-Keto-4-methylzymosterol. 4alpha-Methylzymosterol-4-carboxylate + NADP+ <=> 3-Keto-4-methylzymosterol + NADPH + H+ + CO2 (R07494, EC 1.1.1.170). Catalysed by sterol-4alpha-carboxylate 3-dehydrogenase (decarboxylating): 109470548.
9. 3-Keto-4-methylzymosterol <=> 4alpha-Methylzymosterol. Reaction R07495. No gene is listed for this step.
10. 4alpha-Methylzymosterol <=> 4alpha-Carboxy-5alpha-cholesta-8,24-dien-3beta-ol. Reaction R12403. No gene is listed for this step.
11. 4alpha-Carboxy-5alpha-cholesta-8,24-dien-3beta-ol <=> Zymosterone. 4alpha-Carboxy-5alpha-cholesta-8,24-dien-3beta-ol + NADP+ <=> Zymosterone + NADPH + H+ + CO2 (R12404, EC 1.1.1.170). Catalysed by sterol-4alpha-carboxylate 3-dehydrogenase (decarboxylating): 109470548.
12. Zymosterone <=> Zymosterol. Reaction R12405. No gene is listed for this step.
13. Zymosterol <=> 5alpha-Cholest-8-en-3beta-ol. Reaction R07498. No gene is listed for this step.
14. 5alpha-Cholest-8-en-3beta-ol <=> Lathosterol. Lathosterol <=> 5alpha-Cholest-8-en-3beta-ol (R03353, EC 5.3.3.5). Catalysed by cholestenol Delta-isomerase: 109487916.
15. Lathosterol <=> 7-Dehydrocholesterol. Reaction R07215. No gene is listed for this step.
16. 7-Dehydrocholesterol <=> Cholesterol. Cholesterol + NAD+ <=> 7-Dehydrocholesterol + NADH + H+ (R01451, EC 1.3.1.21). Catalysed by 7-dehydrocholesterol reductase: 109473755. Alternatively: Cholesterol + NADP+ <=> 7-Dehydrocholesterol + NADPH + H+ (R01456, EC 1.3.1.21). Catalysed by 7-dehydrocholesterol reductase: 109473755.

## Heme biosynthesis, plants and bacteria, glutamate => heme (module M00121, partly present)
1. L-Glutamate <=> L-Glutamyl-tRNA(Glu). tRNA(Glu) + L-Glutamate + ATP <=> L-Glutamyl-tRNA(Glu) + Diphosphate + AMP (R05578, EC 6.1.1.17). Catalysed by glutamyl-tRNA synthetase: 109477852; bifunctional glutamyl/prolyl-tRNA synthetase: 109471025.
2. L-Glutamyl-tRNA(Glu) <=> (S)-4-Amino-5-oxopentanoate. Reaction R04109. No gene is listed for this step.
3. (S)-4-Amino-5-oxopentanoate <=> 5-Aminolevulinate. 5-Aminolevulinate <=> (S)-4-Amino-5-oxopentanoate (R02272, EC 5.4.3.8). Catalysed by glutamate-1-semialdehyde 2,1-aminomutase: 109481102.
4. 5-Aminolevulinate <=> Porphobilinogen. Reaction R00036 (109484706), as in step 2 of module M00868.
5. Porphobilinogen <=> Hydroxymethylbilane. Reaction R00084 (109464408), as in step 3 of module M00868.
6. Hydroxymethylbilane <=> Uroporphyrinogen III. Reaction R03165 (109471197), as in step 4 of module M00868.
7. Uroporphyrinogen III <=> Coproporphyrinogen III. Reaction R03197 (109483573), as in step 5 of module M00868.
8. Coproporphyrinogen III <=> Protoporphyrinogen IX. Reaction R03220 (109469651), as in step 6 of module M00868.
9. Protoporphyrinogen IX <=> Protoporphyrin. Reaction R03222 (109465809), as in step 7 of module M00868.
10. Protoporphyrin <=> Heme. Reaction R00310 (109485641), as in step 8 of module M00868.

## Tetrahydrofolate biosynthesis, GTP => THF (module M00126, partly present)
1. GTP <=> Formamidopyrimidine nucleoside triphosphate. Reaction R00428 (109487954), as in step 1 of module M00842.
2. Formamidopyrimidine nucleoside triphosphate <=> 2,5-Diaminopyrimidine nucleoside triphosphate. Reaction R05046 (109487954), as in step 2 of module M00842.
3. 2,5-Diaminopyrimidine nucleoside triphosphate <=> 2,5-Diamino-6-(5'-triphosphoryl-3',4'-trihydroxy-2'-oxopentyl)-amino-4-oxopyrimidine. Reaction R05048 (109487954), as in step 3 of module M00842.
4. 2,5-Diamino-6-(5'-triphosphoryl-3',4'-trihydroxy-2'-oxopentyl)-amino-4-oxopyrimidine <=> 7,8-Dihydroneopterin 3'-triphosphate. Reaction R04639 (109487954), as in step 4 of module M00842.
5. 7,8-Dihydroneopterin 3'-triphosphate <=> Dihydroneopterin phosphate. Reaction R04638. No gene is listed for this step.
6. Dihydroneopterin phosphate <=> 7,8-Dihydroneopterin. Reaction R04621. No gene is listed for this step.
- Alternative to steps 5-6: 7,8-Dihydroneopterin 3'-triphosphate <=> 7,8-Dihydroneopterin. 7,8-Dihydroneopterin 3'-triphosphate + 3 H2O <=> 7,8-Dihydroneopterin + 3 Orthophosphate (R04620, EC 3.1.3.1). Catalysed by alkaline phosphatase: 109470719.
7. 7,8-Dihydroneopterin <=> 6-(Hydroxymethyl)-7,8-dihydropterin. Reaction R03504. No gene is listed for this step.
8. 6-(Hydroxymethyl)-7,8-dihydropterin <=> 6-Hydroxymethyl-7,8-dihydropterin diphosphate. Reaction R03503. No gene is listed for this step.
9. From the product of step 7: 6-(Hydroxymethyl)-7,8-dihydropterin <=> Dihydropteroate. Reaction R03066. No gene is listed for this step.
10. From the product of step 8: 6-Hydroxymethyl-7,8-dihydropterin diphosphate <=> Dihydropteroate. Reaction R03067. No gene is listed for this step.
11. Dihydropteroate <=> Dihydrofolate. ATP + Dihydropteroate + L-Glutamate <=> ADP + Orthophosphate + Dihydrofolate (R02237, EC 6.3.2.17). Catalysed by folylpolyglutamate synthase: 109484744.
12. Dihydrofolate <=> Tetrahydrofolate. Tetrahydrofolate + NAD+ <=> Dihydrofolate + NADH + H+ (R00936, EC 1.5.1.3). Catalysed by dihydrofolate reductase: 109468634. Alternatively: Tetrahydrofolate + NADP+ <=> Dihydrofolate + NADPH + H+ (R00939, EC 1.5.1.3). Catalysed by dihydrofolate reductase: 109468634.

## Photorespiration (module M00532, partly present)
1. D-Ribulose 1,5-bisphosphate <=> 2-Phosphoglycolate + 3-Phospho-D-glycerate. Reaction R03140. No gene is listed for this step.
2. 2-Phosphoglycolate <=> Glycolate. 2-Phosphoglycolate + H2O <=> Glycolate + Orthophosphate (R01334, EC 3.1.3.18). Catalysed by phosphoglycolate phosphatase: 109469147.
3. Glycolate + Oxygen <=> Glyoxylate + Hydrogen peroxide (R00475, EC 1.1.3.15). Catalysed by (S)-2-hydroxy-acid oxidase: 109463586, 109467955, 109476666, 109481930, 109482659, 109485377, 109485378.
4. Hydrogen peroxide => Oxygen. 2 Hydrogen peroxide <=> Oxygen + 2 H2O (R00009, EC 1.11.1.6). Catalysed by catalase: 109480249.
5. From the product of step 3: Glyoxylate + L-Glutamate <=> 2-Oxoglutarate + Glycine. Glycine + 2-Oxoglutarate <=> Glyoxylate + L-Glutamate (R00372, EC 2.6.1.44). Catalysed by alanine-glyoxylate transaminase / (R)-3-amino-2-methylpropionate-pyruvate transaminase: 109473515; alanine-glyoxylate transaminase / serine-glyoxylate transaminase / serine-pyruvate transaminase: 109480036.
- Alternative to step 5: Glyoxylate <=> Glycine. L-Alanine + Glyoxylate <=> Pyruvate + Glycine (R00369, EC 2.6.1.44). Catalysed by alanine-glyoxylate transaminase / (R)-3-amino-2-methylpropionate-pyruvate transaminase: 109473515; alanine-glyoxylate transaminase / serine-glyoxylate transaminase / serine-pyruvate transaminase: 109480036.
6. Glycine <=> L-Serine. Reaction R00945. No gene is listed for this step.
7. L-Serine + Glyoxylate <=> Hydroxypyruvate + Glycine (R00588, EC 2.6.1.45). Catalysed by alanine-glyoxylate transaminase / serine-glyoxylate transaminase / serine-pyruvate transaminase: 109480036.
8. Hydroxypyruvate <=> D-Glycerate. D-Glycerate + NAD+ <=> Hydroxypyruvate + NADH + H+ (R01388, EC 1.1.1.81). Catalysed by glyoxylate/hydroxypyruvate reductase: 109478149. Alternatively: D-Glycerate + NADP+ <=> Hydroxypyruvate + NADPH + H+ (R01392, EC 1.1.1.79, 1.1.1.81). Catalysed by glyoxylate/hydroxypyruvate reductase: 109478149.
9. D-Glycerate <=> 3-Phospho-D-glycerate. Reaction R01514. No gene is listed for this step.
10. From the product of step 7: Glycine <=> Ammonia. Reaction R01221 (109477620, 109486523, 109472825), as in step 4 of module M00621.

## N-glycan biosynthesis, complex type (module M00075, partly present)
1. (GlcNAc)3 (Man)5 (Asn)1 <=> (GlcNAc)3 (Man)3 (Asn)1. G00013 + 2 H2O <=> G00014 + 2 alpha-D-Mannose (R05984, EC 3.2.1.114). Catalysed by alpha-mannosidase II: 109468568.
2. (GlcNAc)3 (Man)3 (Asn)1 <=> (GlcNAc)4 (Man)3 (Asn)1. UDP-N-acetyl-D-glucosamine + G00014 <=> UDP + G00015 (R05985, EC 2.4.1.143). Catalysed by alpha-1,6-mannosyl-glycoprotein beta-1,2-N-acetylglucosaminyltransferase: 109475586.
3. (GlcNAc)4 (Man)3 (Asn)1 <=> (GlcNAc)5 (Man)3 (Asn)1. Reaction R05986. No gene is listed for this step.
4. From the product of step 2: (GlcNAc)4 (Man)3 (Asn)1 <=> (GlcNAc)5 (Man)3 (Asn)1. UDP-N-acetyl-D-glucosamine + G00015 <=> UDP + G00020 (R05987, EC 2.4.1.145). Catalysed by alpha-1,3-mannosylglycoprotein beta-1,4-N-acetylglucosaminyltransferase A/B: 109467986.
5. (GlcNAc)5 (Man)3 (Asn)1 <=> (GlcNAc)6 (Man)3 (Asn)1. UDP-N-acetyl-D-glucosamine + G00020 <=> UDP + G00021 (R05991, EC 2.4.1.155). Catalysed by alpha-1,3(6)-mannosylglycoprotein beta-1,6-N-acetyl-glucosaminyltransferase: 109478949.
6. (GlcNAc)6 (Man)3 (Asn)1 <=> (GlcNAc)7 (Man)3 (Asn)1. UDP-N-acetyl-D-glucosamine + G00021 <=> UDP + G00022 (R05992, EC 2.4.1.201). Catalysed by alpha-1,3-mannosylglycoprotein beta-1,4-N-acetylglucosaminyltransferase C: 109469461.
7. From the product of step 2: (GlcNAc)4 (Man)3 (Asn)1 <=> Core fucose. GDP-L-fucose + G00015 <=> GDP + Core fucose (R05988, EC 2.4.1.68). Catalysed by glycoprotein 6-alpha-L-fucosyltransferase: 109482802.
8. Core fucose <=> (Gal)2 (GlcNAc)4 (LFuc)1 (Man)3 (Asn)1. 2 UDP-D-galactose + Core fucose <=> 2 UDP + G00017 (R05989, EC 2.4.1.38). Catalysed by beta-1,4-galactosyltransferase 2: 109465953.
9. (Gal)2 (GlcNAc)4 (LFuc)1 (Man)3 (Asn)1 <=> DS 3. Reaction R05990. No gene is listed for this step.

## Heme biosynthesis, bacteria, glutamyl-tRNA => coproporphyrin III => heme (module M00926, partly present)
1. L-Glutamyl-tRNA(Glu) <=> (S)-4-Amino-5-oxopentanoate. Reaction R04109. No gene is listed for this step.
2. (S)-4-Amino-5-oxopentanoate <=> 5-Aminolevulinate. Reaction R02272 (109481102), as in step 3 of module M00121.
3. 5-Aminolevulinate <=> Porphobilinogen. Reaction R00036 (109484706), as in step 2 of module M00868.
4. Porphobilinogen <=> Hydroxymethylbilane. Reaction R00084 (109464408), as in step 3 of module M00868.
5. Hydroxymethylbilane <=> Uroporphyrinogen III. Reaction R03165 (109471197), as in step 4 of module M00868.
6. Uroporphyrinogen III <=> Coproporphyrinogen III. Reaction R03197 (109483573), as in step 5 of module M00868.
7. Coproporphyrinogen III <=> Coproporphyrin III. Coproporphyrinogen III + 3 Oxygen <=> Coproporphyrin III + 3 Hydrogen peroxide (R04178, EC 1.3.3.15). Catalysed by protoporphyrinogen/coproporphyrinogen III oxidase: 109465809.
8. Coproporphyrin III <=> Fe-coproporphyrin III. Fe-coproporphyrin III + 2 H+ <=> Coproporphyrin III + Fe2+ (R11329, EC 4.99.1.9). Catalysed by protoporphyrin/coproporphyrin ferrochelatase: 109485641.
9. Fe-coproporphyrin III <=> Heme. Reaction R11522. No gene is listed for this step.

## De novo pyrimidine biosynthesis, glutamine (+ PRPP) => UMP (module M00051, partly present)
1. L-Glutamine <=> Carbamoyl phosphate. 2 ATP + L-Glutamine + HCO3- + H2O <=> 2 ADP + Orthophosphate + L-Glutamate + Carbamoyl phosphate (R00575, EC 6.3.5.5). Catalysed by carbamoyl-phosphate synthase / aspartate carbamoyltransferase / dihydroorotase: 109481007.
2. Carbamoyl phosphate <=> N-Carbamoyl-L-aspartate. Carbamoyl phosphate + L-Aspartate <=> Orthophosphate + N-Carbamoyl-L-aspartate (R01397, EC 2.1.3.2). Catalysed by carbamoyl-phosphate synthase / aspartate carbamoyltransferase / dihydroorotase: 109481007.
3. N-Carbamoyl-L-aspartate <=> (S)-Dihydroorotate. (S)-Dihydroorotate + H2O <=> N-Carbamoyl-L-aspartate (R01993, EC 3.5.2.3). Catalysed by carbamoyl-phosphate synthase / aspartate carbamoyltransferase / dihydroorotase: 109481007.
4. (S)-Dihydroorotate <=> Orotate. (S)-Dihydroorotate + Quinone <=> Orotate + Hydroquinone (R01868, EC 1.3.5.2). Catalysed by dihydroorotate dehydrogenase: 109473561.
5. Orotate + 5-Phospho-alpha-D-ribose 1-diphosphate <=> Orotidine 5'-phosphate. Orotidine 5'-phosphate + Diphosphate <=> Orotate + 5-Phospho-alpha-D-ribose 1-diphosphate (R01870, EC 2.4.2.10). Catalysed by uridine monophosphate synthetase: 109481688.
6. Orotidine 5'-phosphate <=> UMP. Orotidine 5'-phosphate <=> UMP + CO2 (R00965, EC 4.1.1.23). Catalysed by uridine monophosphate synthetase: 109481688.

## Malonate semialdehyde pathway, propanoyl-CoA => acetyl-CoA (module M00013, partly present)
1. Propanoyl-CoA <=> Propenoyl-CoA. Electron-transferring flavoprotein + Propanoyl-CoA <=> Reduced electron-transferring flavoprotein + Propenoyl-CoA (R04432, EC 1.3.8.1). Catalysed by butyryl-CoA dehydrogenase: 109481233. Alternatively: Propanoyl-CoA + Oxygen <=> Propenoyl-CoA + Hydrogen peroxide (R12356, EC 1.3.3.6). Catalysed by acyl-CoA oxidase: 109473090.
2. Propenoyl-CoA <=> 3-Hydroxypropionyl-CoA. 3-Hydroxypropionyl-CoA <=> Propenoyl-CoA + H2O (R03045, EC 4.2.1.17). Catalysed by enoyl-CoA hydratase: 109464975; enoyl-CoA hydratase / 3-hydroxyacyl-CoA dehydrogenase / 3,2-trans-enoyl-CoA isomerase: 109465671, 109480267; enoyl-CoA hydratase / long-chain 3-hydroxyacyl-CoA dehydrogenase: 109480946.
3. 3-Hydroxypropionyl-CoA <=> 3-Hydroxypropanoate. 3-Hydroxypropanoate + CoA <=> 3-Hydroxypropionyl-CoA + H2O (R03158, EC 3.1.2.4). Catalysed by 3-hydroxyisobutyryl-CoA hydrolase: 109470197.
4. 3-Hydroxypropanoate <=> 3-Oxopropanoate. Reaction R01608. No gene is listed for this step.
5. 3-Oxopropanoate <=> Acetyl-CoA. 3-Oxopropanoate + CoA + NAD+ <=> Acetyl-CoA + CO2 + NADH + H+ (R00705, EC 1.2.1.18, 1.2.1.27). Catalysed by malonate-semialdehyde dehydrogenase (acetylating) / methylmalonate-semialdehyde dehydrogenase: 109470998. Alternatively: 3-Oxopropanoate + CoA + NADP+ <=> Acetyl-CoA + CO2 + NADPH + H+ (R00706, EC 1.2.1.18). Catalysed by malonate-semialdehyde dehydrogenase (acetylating) / methylmalonate-semialdehyde dehydrogenase: 109470998.

## beta-Oxidation, peroxisome, tri/dihydroxycholestanoyl-CoA => choloyl/chenodeoxycholoyl-CoA (module M00862, partly present)
1. (25S)-3alpha,7alpha,12alpha-Trihydroxy-5beta-cholestan-26-oyl-CoA <=> (24E)-3alpha,7alpha,12alpha-Trihydroxy-5beta-cholest-24-enoyl-CoA. Reaction R08735. No gene is listed for this step.
2. (24E)-3alpha,7alpha,12alpha-Trihydroxy-5beta-cholest-24-enoyl-CoA <=> (24R,25R)-3alpha,7alpha,12alpha,24-Tetrahydroxy-5beta-cholestanoyl-CoA. (24R,25R)-3alpha,7alpha,12alpha,24-Tetrahydroxy-5beta-cholestanoyl-CoA <=> (24E)-3alpha,7alpha,12alpha-Trihydroxy-5beta-cholest-24-enoyl-CoA + H2O (R04813, EC 4.2.1.107). Catalysed by (3R)-3-hydroxyacyl-CoA dehydrogenase / 3a,7a,12a-trihydroxy-5b-cholest-24-enoyl-CoA hydratase / enoyl-CoA hydratase 2: 109480804.
3. (24R,25R)-3alpha,7alpha,12alpha,24-Tetrahydroxy-5beta-cholestanoyl-CoA <=> 3alpha,7alpha,12alpha-Trihydroxy-5beta-24-oxocholestanoyl-CoA. (24R,25R)-3alpha,7alpha,12alpha,24-Tetrahydroxy-5beta-cholestanoyl-CoA + NAD+ <=> 3alpha,7alpha,12alpha-Trihydroxy-5beta-24-oxocholestanoyl-CoA + NADH + H+ (R04812, EC 1.1.1.-). Catalysed by (3R)-3-hydroxyacyl-CoA dehydrogenase / 3a,7a,12a-trihydroxy-5b-cholest-24-enoyl-CoA hydratase / enoyl-CoA hydratase 2: 109480804.
4. 3alpha,7alpha,12alpha-Trihydroxy-5beta-24-oxocholestanoyl-CoA <=> Choloyl-CoA. Propanoyl-CoA + Choloyl-CoA <=> CoA + 3alpha,7alpha,12alpha-Trihydroxy-5beta-24-oxocholestanoyl-CoA (R03719, EC 2.3.1.176). Catalysed by sterol carrier protein 2: 109486292.
5. New starting compound: (25S)-3alpha,7alpha-Dihydroxy-5beta-cholestanoyl-CoA <=> (24E)-3alpha,7alpha-Dihydroxy-5beta-cholest-24-enoyl-CoA. Reaction R08740. No gene is listed for this step.
6. (24E)-3alpha,7alpha-Dihydroxy-5beta-cholest-24-enoyl-CoA <=> (24R,25R)-3alpha,7alpha,24-Trihydroxy-5beta-cholestanoyl-CoA. (24E)-3alpha,7alpha-Dihydroxy-5beta-cholest-24-enoyl-CoA + H2O <=> (24R,25R)-3alpha,7alpha,24-Trihydroxy-5beta-cholestanoyl-CoA (R04809, EC 4.2.1.107). Catalysed by (3R)-3-hydroxyacyl-CoA dehydrogenase / 3a,7a,12a-trihydroxy-5b-cholest-24-enoyl-CoA hydratase / enoyl-CoA hydratase 2: 109480804.
7. (24R,25R)-3alpha,7alpha,24-Trihydroxy-5beta-cholestanoyl-CoA <=> 3alpha,7alpha-Dihydroxy-5beta-24-oxocholestanoyl-CoA. (24R,25R)-3alpha,7alpha,24-Trihydroxy-5beta-cholestanoyl-CoA + NAD+ <=> 3alpha,7alpha-Dihydroxy-5beta-24-oxocholestanoyl-CoA + NADH + H+ (R04810, EC 1.1.1.-). Catalysed by (3R)-3-hydroxyacyl-CoA dehydrogenase / 3a,7a,12a-trihydroxy-5b-cholest-24-enoyl-CoA hydratase / enoyl-CoA hydratase 2: 109480804.
8. 3alpha,7alpha-Dihydroxy-5beta-24-oxocholestanoyl-CoA <=> Chenodeoxycholoyl-CoA. Propanoyl-CoA + Chenodeoxycholoyl-CoA <=> CoA + 3alpha,7alpha-Dihydroxy-5beta-24-oxocholestanoyl-CoA (R04811, EC 2.3.1.176). Catalysed by sterol carrier protein 2: 109486292.

## NAD biosynthesis, aspartate => quinolinate => NAD (module M00115, partly present)
1. L-Aspartate <=> Iminoaspartate. L-Aspartate + NAD+ <=> Iminoaspartate + NADH + H+ (R07410, EC 1.4.1.21). Catalysed by aspartate dehydrogenase: 109465502. Alternatively: L-Aspartate + NADP+ <=> Iminoaspartate + NADPH + H+ (R07407, EC 1.4.1.21). Catalysed by aspartate dehydrogenase: 109465502.
2. Iminoaspartate <=> Quinolinate. Reaction R04292. No gene is listed for this step.
3. Quinolinate <=> Nicotinate D-ribonucleotide. Reaction R03348 (109467427), as in step 7 of module M00912.
4. Nicotinate D-ribonucleotide <=> Deamino-NAD+. Reaction R03005 (109465979), as in step 8 of module M00912.
5. Deamino-NAD+ <=> NAD+. Reaction R00257 (109476573), as in step 9 of module M00912.

## C1-unit interconversion, eukaryotes (module M00141, partly present)
1. Tetrahydrofolate <=> 5,10-Methylenetetrahydrofolate. Reaction R00945. No gene is listed for this step.
2. 5,10-Methylenetetrahydrofolate <=> 5,10-Methenyltetrahydrofolate. 5,10-Methylenetetrahydrofolate + NADP+ <=> 5,10-Methenyltetrahydrofolate + NADPH (R01220, EC 1.5.1.5). Catalysed by methylenetetrahydrofolate dehydrogenase (NADP+) / methenyltetrahydrofolate cyclohydrolase / formyltetrahydrofolate synthetase: 109483747. Alternatively: 5,10-Methylenetetrahydrofolate + NAD+ <=> 5,10-Methenyltetrahydrofolate + NADH (R01218, EC 1.5.1.15). Catalysed by methylenetetrahydrofolate dehydrogenase(NAD+) / 5,10-methenyltetrahydrofolate cyclohydrolase: 109478684.
3. 5,10-Methenyltetrahydrofolate <=> 10-Formyltetrahydrofolate. 5,10-Methenyltetrahydrofolate + H2O <=> 10-Formyltetrahydrofolate + H+ (R01655, EC 3.5.4.9). Catalysed by methylenetetrahydrofolate dehydrogenase (NADP+) / methenyltetrahydrofolate cyclohydrolase / formyltetrahydrofolate synthetase: 109483747; methylenetetrahydrofolate dehydrogenase(NAD+) / 5,10-methenyltetrahydrofolate cyclohydrolase: 109478684.
4. 10-Formyltetrahydrofolate <=> Tetrahydrofolate. Tetrahydrofolate + Formate + ATP <=> ADP + Orthophosphate + 10-Formyltetrahydrofolate (R00943, EC 6.3.4.3). Catalysed by methylenetetrahydrofolate dehydrogenase (NADP+) / methenyltetrahydrofolate cyclohydrolase / formyltetrahydrofolate synthetase: 109483747.

## Lipoic acid biosynthesis, plants and bacteria, octanoyl-ACP => dihydrolipoyl-E2/H (module M00881, partly present)
1. Octanoyl-[acp] <=> [Lipoyl-carrier protein E2]-N6-octanoyl-L-lysine. Octanoyl-[acp] + Lipoyl-carrier protein E2 <=> [Lipoyl-carrier protein E2]-N6-octanoyl-L-lysine + Acyl-carrier protein (R12427, EC 2.3.1.181). Catalysed by lipoyltransferase 1: 109475615.
2. [Lipoyl-carrier protein E2]-N6-octanoyl-L-lysine <=> Enzyme N6-(dihydrolipoyl)lysine. [Lipoyl-carrier protein E2]-N6-octanoyl-L-lysine + [Fe-S] cluster scaffold protein carrying a [4Fe-4S]2+ cluster + 2 S-Adenosyl-L-methionine + 2 Reduced [2Fe-2S] ferredoxin + 8 H+ <=> Enzyme N6-(dihydrolipoyl)lysine + [Fe-S] cluster scaffold protein + 2 Hydrogen sulfide + 4 Fe2+ + 2 L-Methionine + 2 5'-Deoxyadenosine + 2 Oxidized [2Fe-2S] ferredoxin (R12423, EC 2.8.1.8). Catalysed by lipoyl synthase: 109487615.
3. From the substrate of step 1: Octanoyl-[acp] <=> [Glycine cleavage system H]-N6-octanoyl-L-lysine. Reaction R12428 (109461729), as in step 1 of module M00883.
4. [Glycine cleavage system H]-N6-octanoyl-L-lysine <=> Dihydrolipoylprotein. Reaction R12424 (109487615), as in step 2 of module M00883.

## Guanine ribonucleotide degradation, GMP => Urate (module M00959, partly present)
1. GMP <=> Guanosine. GMP + H2O <=> Guanosine + Orthophosphate (R01227, EC 3.1.3.5). Catalysed by 5'-nucleotidase: 109462907, 109463899, 109473631, 109477879, 109485272; 5'-nucleotidase: 109467597, 109474964, 109478600, 109485633.
2. Guanosine <=> Guanine. Guanosine + Orthophosphate <=> Guanine + alpha-D-Ribose 1-phosphate (R02147, EC 2.4.2.1). Catalysed by purine-nucleoside/S-methyl-5'-thioadenosine phosphorylase / adenosine deaminase: 109477014.
3. Guanine <=> Xanthine. Reaction R01676. No gene is listed for this step.
4. Xanthine <=> Urate. Reaction R02103 (109467339, 109470035, 109472408, 109484060), as in step 7 of module M00958. Alternatively: Reaction R02107 (109467339, 109470035, 109472408, 109484060), as in step 7 of module M00958.

## Urea cycle (module M00029, partly present)
1. Ammonia <=> Carbamoyl phosphate. 2 ATP + Ammonia + CO2 + H2O <=> 2 ADP + Orthophosphate + Carbamoyl phosphate (R00149, EC 6.3.4.16). Catalysed by carbamoyl-phosphate synthase (ammonia): 109465412.
2. Carbamoyl phosphate + L-Ornithine <=> L-Citrulline. Reaction R01398. No gene is listed for this step.
3. L-Citrulline + L-Aspartate <=> N-(L-Arginino)succinate. ATP + L-Citrulline + L-Aspartate <=> AMP + Diphosphate + N-(L-Arginino)succinate (R01954, EC 6.3.4.5). Catalysed by argininosuccinate synthase: 109484738.
4. N-(L-Arginino)succinate <=> L-Arginine + Fumarate. Reaction R01086. No gene is listed for this step.
5. L-Arginine <=> L-Ornithine + Urea. Reaction R00551 (109483801), as in step 1 of module M00134.

## Methionine degradation (module M00035, partly present)
1. L-Methionine <=> S-Adenosyl-L-methionine. Reaction R00177. No gene is listed for this step.
2. S-Adenosyl-L-methionine <=> S-Adenosyl-L-homocysteine. S-Adenosyl-L-methionine + DNA cytosine <=> S-Adenosyl-L-homocysteine + 5-Methylcytosine in DNA (R04858, EC 2.1.1.37). Catalysed by DNA (cytosine-5)-methyltransferase 1: 109467968; DNA (cytosine-5)-methyltransferase 3: 109480876.
3. S-Adenosyl-L-homocysteine <=> L-Homocysteine. S-Adenosyl-L-homocysteine + H2O <=> Adenosine + L-Homocysteine (R00192, EC 3.13.2.1). Catalysed by adenosylhomocysteinase: 109477030.
4. L-Serine + L-Homocysteine <=> L-Cystathionine. Reaction R01290 (109484035), as in step 1 of module M00338.

## Inositol phosphate metabolism, Ins(1,3,4,5)P4 => Ins(1,3,4)P3 => myo-inositol (module M00131, partly present)
1. 1D-myo-Inositol 1,3,4,5-tetrakisphosphate <=> 1D-myo-Inositol 1,3,4-trisphosphate. 1D-myo-Inositol 1,3,4,5-tetrakisphosphate + H2O <=> 1D-myo-Inositol 1,3,4-trisphosphate + Orthophosphate (R03430, EC 3.1.3.56). Catalysed by inositol polyphosphate 5-phosphatase INPP5A: 109462959; inositol polyphosphate 5-phosphatase INPP5J/K: 109463380.
2. 1D-myo-Inositol 1,3,4-trisphosphate <=> D-myo-Inositol 3,4-bisphosphate. 1D-myo-Inositol 1,3,4-trisphosphate + H2O <=> D-myo-Inositol 3,4-bisphosphate + Orthophosphate (R03427, EC 3.1.3.57). Catalysed by inositol polyphosphate 1-phosphatase: 109472076.
3. D-myo-Inositol 3,4-bisphosphate <=> 1D-myo-Inositol 3-phosphate. D-myo-Inositol 3,4-bisphosphate + H2O <=> 1D-myo-Inositol 3-phosphate + Orthophosphate (R04372, EC 3.1.3.66). Catalysed by inositol polyphosphate-4-phosphatase: 109467946.
4. 1D-myo-Inositol 3-phosphate <=> myo-Inositol. Reaction R01187. No gene is listed for this step.

## Glycosaminoglycan biosynthesis, linkage tetrasaccharide (module M00057, partly present)
1. [Protein]-L-serine <=> (Xyl)1 (Ser)1. UDP-D-xylose + [Protein]-L-serine <=> UDP + G00154 (R05925, EC 2.4.2.26). Catalysed by protein xylosyltransferase: 109481534.
2. (Xyl)1 (Ser)1 <=> (Gal)1 (Xyl)1 (Ser)1. UDP-D-galactose + G00154 <=> UDP + G00155 (R05926, EC 2.4.1.133). Catalysed by xylosylprotein 4-beta-galactosyltransferase: 109482916.
3. (Gal)1 (Xyl)1 (Ser)1 <=> (Gal)2 (Xyl)1 (Ser)1. Reaction R05927. No gene is listed for this step.
4. (Gal)2 (Xyl)1 (Ser)1 <=> (Gal)2 (GlcA)1 (Xyl)1 (Ser)1. UDP-D-glucuronate + G00156 <=> UDP + G00157 (R05928, EC 2.4.1.135). Catalysed by galactosylgalactosylxylosylprotein 3-beta-glucuronosyltransferase 3: 109470262.

## Melatonin biosynthesis, animals, tryptophan => serotonin => melatonin (module M00037, partly present)
1. L-Tryptophan <=> 5-Hydroxy-L-tryptophan. Tetrahydrobiopterin + L-Tryptophan + Oxygen <=> 5-Hydroxy-L-tryptophan + Dihydrobiopterin + H2O (R01814, EC 1.14.16.4). Catalysed by tryptophan 5-monooxygenase: 109480215.
